One subsystem of AGORA2 Enterococcus faecalis SF19, a genome-scale metabolic model of Enterococcus faecalis SF19, version 2.01: 7 reactions and 2 genes.

1. Ferrochelatase, Cytosol
   Fe2+ + Protoporphyrin -> 2 proton + Protoheme  (cytosol)
   Genes: UCW_RS12105
   MetaNetX MNXR70157

2. glutamate-1-semialdehyde aminotransferase, EC 5.4.3.8
   L-Glutamate 1-semialdehyde <-> 5-Amino-4-oxopentanoate  (cytosol)
   MetaNetX MNXR2422

3. Porphobilinogen Synthase, EC 4.2.1.24
   2 5-Amino-4-oxopentanoate -> 2 Water + proton + Porphobilinogen  (cytosol)
   Rhea 24067; KEGG R00036; MetaNetX MNXR103095

4. Hydroxymethylbilane Synthase, EC 2.5.1.61, 4.3.1.8
   Water + 4 Porphobilinogen -> Hydroxymethylbilane + 4 Ammonium  (cytosol)
   Rhea 13188; KEGG R00084; MetaNetX MNXR100658

5. Uroporphyrinogen-Iii Synthase, EC 4.2.1.75
   Hydroxymethylbilane -> Water + Uroporphyrinogen III  (cytosol)
   KEGG R03165; MetaNetX MNXR105139

6. Uroporphyrinogen Decarboxylase (Uroporphyrinogen Iii), EC 4.1.1.37
   4 proton + Uroporphyrinogen III -> 4 Carbon dioxide + Coproporphyrinogen III  (cytosol)
   KEGG R03197; MetaNetX MNXR105140

7. Coproporphyrinogen Oxidase (O2 Required), EC 1.3.3.3
   Coproporphyrinogen III + 2 proton + O2 -> 2 Carbon dioxide + 2 Water + Protoporphyrinogen IX  (cytosol)
   Genes: UCW_RS08840
   Rhea 18260; KEGG R03220; MetaNetX MNXR96880

Subsystem: Heme synthesis